Tropane, piperidine and pyridine alkaloid biosynthesis in Microlunatus phosphovorus (strain ATCC 700054 / DSM 10555 / JCM 9379 / NBRC 101784 / NCIMB 13414 / VKM Ac-1990 / NM-1)
Subsystem of Path2Models BMID000000141868, a genome-scale metabolic model of Microlunatus phosphovorus (strain ATCC 700054 / DSM 10555 / JCM 9379 / NBRC 101784 / NCIMB 13414 / VKM Ac-1990 / NM-1). It holds 6 reactions and 10 genes.
The model assigns no subsystems; reactions are grouped by the KEGG pathway of their KEGG reaction, so a group may be only a fragment of its pathway. Arrows are two-way because the pipeline did not curate directions.

1. L-Phenylalanine:2-oxoglutarate aminotransferase (MNXR32168_i), EC 2.6.1.1, 2.6.1.24, 2.6.1.42, 2.6.1.5, 2.6.1.57, 2.6.1.58, 2.6.1.60, 2.6.1.7, 2.6.1.9
   2-oxoglutarate + L-phenylalanine <-> keto-phenylpyruvate + L-glutamate  (intracellular)
   Genes: MLP_28550 or MLP_48240 or MLP_19820 or MLP_19830 or MetaCyc_GHBY_1069_MONOMER or MetaCyc_GHBY_2000_MONOMER or MetaCyc_GHBY_2001_MONOMER or MetaCyc_GHBY_4850_MONOMER

2. L-phenylalanine:pyruvate aminotransferase (MNXR8072_i), EC 2.6.1.58
   pyruvate + L-phenylalanine <-> keto-phenylpyruvate + L-alanine zwitterion  (intracellular)
   Genes: MLP_19820 or MLP_19830 or MLP_28550 or MLP_48240

3. L-Lysine:NAD+ 6-oxidoreductase (deaminating) (MNXR7284_i), EC 1.4.1.18
   H2O + L-lysinium(1+) + NAD(+) <-> H(+) + NADH(2-) + NH4(+) + allysine zwitterion  (intracellular)
   Genes: MLP_13250

4. (S)-2-Amino-6-oxohexanoate hydro-lyase (spontaneous) (MNXR317_i), EC 1.4.1.18
   H(+) + H2O + L-1-piperideine-6-carboxylate <-> allysine zwitterion  (intracellular)

5. primary-amine oxidase (MNXR3833_i), EC 1.4.3.21, 1.4.3.6
   H(+) + NH4(+) + 1-methylpyrrolinium + hydrogen peroxide <-> H(+) + N-methylputrescinium(2+) + dioxygen  (intracellular)
   Genes: MLP_35100

6. primary-amine oxidase (MNXR16856_i), EC 1.4.3.21
   H(+) + H2O + dioxygen + cadaverine <-> H(+) + NH4(+) + hydrogen peroxide + 5-aminopentanal  (intracellular)
   Genes: MLP_35100